AGORA2 Escherichia coli KTE89: Exchange/demand reaction
Organism: Escherichia coli KTE89
576 reactions and 112 genes.

1. Demand for ATP, Cytosolic (DM_atp_c_)
   ATP + H2O → ADP + H+ + phosphate  (cytosol)

2. DNA replication (dreplication)
   → DNA replication  (cytosol)
   Genes: unknown genes and A1W9_RS08120 and A1W9_RS21725 and (A1W9_RS17250 or WP_001295576.1) and unknown gene and (A1W9_RS12585 or WP_001281253.1) and unknown gene and A1W9_RS18180 and (WP_000059111.1 or A1W9_RS04820) and A1W9_RS04300 and unknown genes and A1W9_RS20735 and (WP_000126692.1 or A1W9_RS02930) and A1W9_RS03640 and A1W9_RS00090 and A1W9_RS11805 and unknown gene and (WP_000072067.1 or A1W9_RS04835) and A1W9_RS08205 and (WP_000918828.1 or A1W9_RS07940) and A1W9_RS04825

3. Protein biosynthesis (pbiosynthesis)
   → Protein biosynthesis  (cytosol)
   Genes: A1W9_RS06795 and (A1W9_RS02540 or A1W9_RS09465) and A1W9_RS06870 and A1W9_RS15455 and A1W9_RS06775 and A1W9_RS06875 and unknown gene and A1W9_RS06835 and A1W9_RS06865 and A1W9_RS00165 and A1W9_RS06840 and A1W9_RS06650 and A1W9_RS06760 and A1W9_RS06770 and A1W9_RS15450 and A1W9_RS06830 and A1W9_RS05535 and A1W9_RS02195 and unknown gene and A1W9_RS00895 and A1W9_RS05530 and A1W9_RS10460 and unknown gene and A1W9_RS06645 and A1W9_RS14765 and A1W9_RS15465 and A1W9_RS20725 and (A1W9_RS03635 or A1W9_RS22495) and A1W9_RS21510 and A1W9_RS19400 and A1W9_RS04815 and A1W9_RS01905 and A1W9_RS03360 and A1W9_RS13160 and (WP_000004421.1 or A1W9_RS06920) and A1W9_RS11380 and A1W9_RS02180 and A1W9_RS10930 and A1W9_RS03350 and unknown gene and A1W9_RS15850 and A1W9_RS07210 and A1W9_RS06885 and A1W9_RS18230 and A1W9_RS06750 and A1W9_RS00070 and A1W9_RS07500 and A1W9_RS02185 and A1W9_RS06800 and A1W9_RS05170 and A1W9_RS14715 and A1W9_RS19565 and A1W9_RS06825 and A1W9_RS06460 and A1W9_RS06790 and A1W9_RS00885 and A1W9_RS15470 and A1W9_RS06820 and A1W9_RS06850 and A1W9_RS06845 and A1W9_RS10915 and A1W9_RS03355 and A1W9_RS07945 and A1W9_RS07215 and A1W9_RS15460 and A1W9_RS06755 and (A1W9_RS06860 or A1W9_RS22500) and A1W9_RS06765 and A1W9_RS06780 and A1W9_RS07395 and A1W9_RS05175 and A1W9_RS06815 and A1W9_RS06810 and A1W9_RS06785 and A1W9_RS11855 and A1W9_RS07400 and A1W9_RS06805

4. RNA transcription (rtranscription)
   → RNA transcription  (cytosol)
   Genes: (WP_001031057.1 or A1W9_RS07480) and (A1W9_RS04810 or WP_000239730.1) and A1W9_RS10925 and A1W9_RS07990 and A1W9_RS12135 and A1W9_RS06880 and A1W9_RS03345 and (A1W9_RS07935 or WP_000437380.1) and unknown gene and A1W9_RS11145 and unknown genes and A1W9_RS03340

Boundary reactions, cytosol, leaves the system: 4-Hydroxy-benzyl alcohol; 5-deoxyribose; 5-Methylthio-D-ribose; S-Adenosyl-4-methylthio-2-oxobutanoate; glycolaldehyde; Hydroquinone; Sodium; Biotin; 5-Deoxyadenosine; glycine betaine; KDO(2)-lipid IV(A) with laurate; [ThiS protein].

Boundary reactions, cytosol, both ways: 4,5-dihydroxy-2,3-pentanedione; Produced biomass; 5,6-Dimethylbenzimidazole; Sulfur; Thiocarboxy-[ThiS protein].

Boundary reactions, extracellular space, both ways: 1,5-Diaminopentane; 1-hydroxy S-ibuprofen; 1-hydroxy S-ibuprofen-glucuronide; 1-OH-midazolam-glucuronide; 1-OH-midazolam; 2-Dehydro-3-deoxy-D-gluconate; 2-Demethylmenaquinone 8; 2-hydroxy-atorvastatin-acid / ortho-hydroxy-atorvastatin acid; 2-hydroxy-atorvastatin-acyl-glucuronide; 2-hydroxy-atorvastatin-lactone / ortho-hydroxy-atorvastatin lactone; 2-hydroxy-atorvastatin-lactone-glucuronide; 2-hydroxy-S-ibuprofen; 2-hydroxy S-ibuprofen-glucuronide; 2-Hydroxyphenylacetate; 2-Oxobutanoate; 2-Hydroxycarbamazepine; 2-Hydroxy Carbamazepine Glucuronide; 2-Hydroxymetronidazole; 2-Hydroxymetronidazole Glucuronide; 3-hydroxy S-ibuprofen; 3-hydroxy S-ibuprofen-glucuronide; 3-methoxy-acetaminophen; 3-Hydroxycarbamazepine; 3-Hydroxy Carbamazepine Glucuronide; 3-Hydroxydesloratadine; 3-Hydroxydesloratadine Glucuronide; 3-Hydroxy N-Desethylamiodarone (3-Hydroxy_MDEA) (M8); 3-Hydroxy N-Desethylamiodarone Glucuronide (3-Hydroxy_MDEA_Glc) (M15); 3-Hydroxymorphinan; 3-Hydroxymorphinan O-Glucuronide; 4-Aminobutanoate; 4-Aminobenzoate; 4-Dehydroxytempol; 4-Dehydroxytempol 1-O-Glucuronide; 4-OH-midazolam-glucuronide; 4-Hydroxydiclofenac; 4-Hydroxydiclofenac Glucuronide; 4-Hydroxybenzyl Ketoprofen; 4-Hydroxybenzyl Ketoprofen Glucuronide; 4-Hydroxy Levamisole (M1); 4-Hydroxy Levamisole Glucuronide; 4-Hydroxymethamphetamine; 4-Hydroxymethamphetamine Glucuronide; 4-Hydroxypropanolol; 4-Hydroxypropranolol Glucuronide; 4-Hydroxytriazolam; 4-Hydroxy Triazolam Glucuronide; 4-Hydroxyvoriconazole; 4-Hydroxyvoriconazole Glucuronide; 4-OH-midazolam; 5-Aminosalicylic Acid (Mesalamine); 5-Fluorouracil; 5-Methyltetrahydrofolate; 5-Hydroxy-Sulfapyridine; 5-Hydroxy-Sulfapyridine-O-Glucuronide; 5-hydroxy-fluvastatin; 5-hydroxy-fluvastatin-glucuronide; 6-beta-OH-gliclazide; 6-beta-OH-gliclazide-glucuronide; 6-hydroxy-fluvastatin; 6-hydroxy-fluvastatin-glucuronide; 7-Aminoclonazepam; 7-beta-OH-gliclazide; 7-beta-OH-gliclazide-glucuronide; 7-Dehydrochenodeoxycholate; 3alpha,12alpha-Dihydroxy-7-oxo-5beta-cholanate; 7-hydroxy-Efavirenz; 7-hydroxy-Efavirenz Glucuronide; 8,14-Dihydroxyefavirenz; 8,14-Dihydroxyefavirenz Glucuronide; 8-hydroxy-Efavirenz; 8-hydroxy-Efavirenz Glucuronide; chenodeoxycholate; L-cysteate(1-); N-Hydroxylated Phenacetin; N-Hydroxylated Phenacetin Glucuronide; R-6-Hydroxywarfarin; R-6-Hydroxywarfarin Glucuronate; R-7-Hydroxywarfarin; R-7-Hydroxy Warfarin Glucuronate; R-8-Hydroxywarfarin; R-8-Hydroxywarfarin Glucuronate; S-4-Hydroxywarfarin; S-4-Hydroxywarfarin Glucuronate; S-6-Hydroxywarfarin; S-6-Hydroxywarfarin Glucuronate; Acetate; N-Acetyl-5-Aminosalicylic Acid; Acetyl 4-Aminobenzoylglycine; Acetyl 4-Aminobenzoylglycine Glucuronide; Acetoacetate; Acetaldehyde; N-acetyl-D-glucosamine; N-Acetylisoniazid; acetaminophen/ paracetamol; Acetaminophen Glucuronide; Acetaminophen glucuronide; Adenosine; Adenosylcobalamin; 2-Oxoglutarate; D-alanine; L-alanine; L-alanyl-L-aspartate; L-alanyl-L-glutamine; L-alanyl-L-glutamate; L-alanylglycine; L-alanyl-L-histidine; L-alanyl-L-leucine; L-alanyl-L-threonine; Allantoin; 4-Hydroxyalprazolam; 4-Hydroxyalprazolam Glucuronide; Alpha-Hydroxyalprazolam; Alpha-Hydroxyalprazolam Glucuronide; Desmethylalfentanil (AM14); Desmethylalfentanil Glucuronide (AM14 Glucuronide); AM1c (cyclosporine); AM1c-glucuronide (cyclosporine); N-(4-Hydroxyphenyl)Propanamide (AM5); N-(4-Hydroxyphenyl)Propanamide Glucuronide (AM5 Glucuronide); Desmethylnoralfentanil (AM6); Desmethylnoralfentanil Glucuronide (AM6 Glucuronide); Amiodarone; Carboxylamiodarone (M12); Carboxylamiodarone Glucuronide (M19); Amiodarone Glucuronide (M16); 4-Aminobenzoylglycine; 4-Aminobenzoylglycine Glucuronide; Oxidation Product Of M3 M6; Amantadine M6 Glucuronide; 7-Amino Nitrozepam; L-arabinose; Arbutin; L-arginine; L-asparagine; L-aspartate; atorvastatin-acid; atorvastatin-acyl-glucuronide / G2; atorvastatin-ether-glucuronide -G1; atorvastatin-lactone; atorvastatin-lactone-ether-glucuronide / G3; (Bis-(P-Hydroxyphenyl)-Pyridyl-2-Methane; Bis-(P-Hydroxy-Phenyl)-Pyridyl-2-Methane Glucuronide; BILR 355; BILR M10; BILR M12; BILR M14; BILR M15; BILR M16; BILR M7.

Boundary reactions, extracellular space, both ways: Bosentan; Bosentan Glucuronide; Biotin; Butyrate; butanesulfonate; benzoate; Benzoic Acid Glucuronide; Benzamide; calcium(2+); S-carboxy ibuprofen; S-carboxy ibuprofen glucuronide; Cob(I)alamin; Cob(II)alamin; Carbamazepine; Carbamazepine Glucuronide; Cadmium; CD6168; CD6168 Glucuronide; cellobiose; L-cysteinylglycine; Chloramphenicol; Chloramphenicol 3-Glucuronide; Choline; Cholate; Citrate; Chloride; Celecoxib; Carboxycelecoxib; Carboxycelecoxib Glucuronide; Celecoxib Glucuronide; Clopidogrel Carboxylic Acid; Clopidogrel Acyl-Beta-D-Glucuronide; Carbon dioxide; Co2+; L-Carnitine; cerivastatin-M1; cerivastatin-M23; cytosine; crotonobetaine; Cu2+; cerivastatin-M1-glucuronide; cerivastatin-M23-glucuronide; Cytidine; Clonazepam; Deaminated Amiodarone (M5); Deaminated Amiodarone Glucuronide (M14); 2-deoxyadenosine; Diclofenac; Diclofenac Acyl Glucuronide; deoxycholic acid; Deoxycytidine; Di-N-Desethylamiodarone (DDEA); Di-N-Desethylamiodarone Glucuronide Conjugate (DDEA_Glc); Desmethylastemizole; Desmethylastemozole Glucuronide; Gemcitabine; 2,2-Difluorodeoxyuridine; glycochenodeoxycholate; Deoxyguanosine; 5,6-Dihydro-5-fluorouracil; Digoxin; Digoxin 16-Glucuronide; Deoxyinosine; Deleobuvir; Deleobuvir Glucuronide; Dimethylamine; Dimethyl sulfide; Dimethyl sulfoxide; 5-O-Desmethyl Donepezil; 6-O-Desmethyldonepezil; Donepezil Metabolite M11; Donepezil Metabolite M12; Donepezil Metabolite M13; Donepezil Metabolite M14; Donepezil Metabolite M9; Etravarine Dihydroxylated (M4, M5, M6); Etravarine Dihydroxylated Glucuronide; Dihydroxyvoriconazole; Dihydroxyvoriconazole Glucuronide; 2-deoxy-D-ribose; Deoxyuridine; Dextrorphan; Dextrorphan O-Glucuronide; Efavirenz; Efavirenz Glucuronide; Eltrombopag; Eltrombopag Glucuronide (M2); Eltrombopag M3 (Glucuronide Conjugate); Eltrombopag M4 (Glucuronide Conjugate); Estradiol c; 17beta-estradiol 3-glucosiduronic acid; Estriol c; 16-Glucuronide-estriol; Estrone cytosol; estrone 3-glucosiduronic acid; Ethanolamine; ethanesulfonate; Ethanol; Ezetimibe; Ezetimibe Glucuronide; formaldehyde; 5-Fluorocytosine; Fe2+; Fe3+; Ferrichrome; Folate; Formate; D-Fructose; D-Fructuronate; L-Fucose 1-phosphate; Fumarate; fluvastatin; fluvstatin-glucuronide; des-isopropyl-dihydro-fluvastatin-tetranor; des-isopropyl-dihydro-fluvastatin-tetranor-glucuronide; D-Glucose 6-phosphate; D-Galactose; D-Galactarate; D-Galactonate; galactitol; D-Galacturonate; D-Glucosamine; gamma-butyrobetaine; glycocholate; glucuronide-conjugate of 3-methoxy-acetaminophen; D-glucose; D-gluconate; D-glucarate(2-); D-glucuronate; L-glutamine; Galantamine; Galantamine Glucuronide; L-glutamate; Glycine; Glycyl-L-asparagine; Glycyl-L-aspartate; glycine betaine; Glycerol; Glycerol 3-phosphate; glycolate; Gly-Cys; Glycyl-L-glutamine; Glycyl-L-glutamate; Glycylleucine; Glycyl-L-methionine; Glycylphenylalanine; Glycylproline; Glycyl-L-tyrosine; Gemfibrozil; Gemfibrozil 1-O-Beta-Glucuronide.

Boundary reactions, extracellular space, both ways: Gemfibrozil M1 (4-Ring Hydroxylated Metabolite); Gemfibrozil M2 (Benzyl Alcohol Metabolite); Gemfibrozil M3 (Benzoic Acid Metabolite); M3 Glucuronide; M2 Glucuronide; M1 Glucuronide; Guanosine; glucuronide-thiomethyl-acetaminophen conjugate; proton; Hydrogen; Water; Hexadecanoate (n-C16:0); hexanesulfonate; Hg2+; L-histidine; Hesperetin; Hesperetin 3,7-Diglucuronide; Hesperetin 3-O-Glucuronide (Aglycone Of Hesperidin); Hesperetin 3-O-Sulfate; Hesperetin 3-O-Glucuronide 7-Sulfate; Hesperetin 7-O-Glucuronide (Aglycone Of Hesperidin); Hesperetin 7-O-Sulfate; Hesperetin 7-O-Glucuronide 3-Sulfate; Hypoxanthine; ibuprofen-S; ibuprofen acyl glucuronide; L-Idonate; L-isoleucine; Indomethacin; Indomethacin Glucuronide; indole-3-acetate; Indole; Inosine; Indinavir; Indanyl Glucuronide M1; Isethionic acid; Isoniazid; Isosorbide 5-Mononitrate; Isosorbide 5-Mononitrate 2-Beta-D-Glucuronide; potassium; Ketoprofen (2-(3-Benzoylphenyl)Propionic Acid); Ketoprofen Glucuronide; D-lactate; L-lactate; Lactulose; Lactose; L-leucine; Losartan-E3174/ losartan-M6; Losartan; Losartan-N1-glucuronide; Losartan-M4 (glucuronide derivative); Losartan-N2-glucuronide / Losartan-M7; L-lysine; L-malate; Maltose; Maltohexaose; maltotriose; D-Mannose; D-Mannose 6-phosphate; mannotriose (beta-1,4); Midazolam; Midazolam Glucuronide; Midazolam-Glucuronide; methanol; D-Methionine; L-methionine; L-methionyl-L-alanine; L-methionine-R-sulfoxide; L-Methionine Sulfoxide; magnesium; Misonidazole; Misonidazole Glucuronide; Mn2+; D-Mannitol; 3-(n-Morpholino)Propanesulfonic Acid; Menaquinone 7; Menaquinone 8; Morphine; Morphine 3-Glucuronide; Morphine 6-Glucuronide; methanesulfonate; Metronidazole; Metronidazole Beta-D-Glucuronide; Sodium; Nicotinate; Nicotinamide; Nitrosochloramphenicol; Ammonium; NMN; Nitrite; Nitrate; Nisoldipine (M5); Nisoldipine (M5) Glucuronide; Norverapamil; Norverapamil Glucuronide; Nitrazepam, Benzalin, Neozepam; O2; octadecanoate (n-C18:0); O-Desmethylepigalantamine; O-Desmethylepigalantamine Glucuronide; O-Desmethylgalantamine; O-Desmethylgalantamine Glucuronide; Etravarine Monohydroxylated (M1, M2, M3); Etravarine Monohydroxylated Glucuronide (M7); P-Hydroxyphenobarbital; Phenobarbital O-Glucuronide; Ornithine; oxalate(2-); phenylacetate; Lead; p-Cresol; L-phenylalanine; Protoheme; p-hydroxyphenylpropionic acid; 3-(3-Hydroxyphenyl)Propionate Glucuronide; Phenacetin Glucuronide; hydrogenphosphate; Pimelate; (R)-Pantothenate; Propionate; Diphosphate; Phenylpropanoate; L-proline; Probenecid; Probenecid Acyl Beta-D-Glucuronide; Prontosil; Prontosil Glucuronide; Propranolol; Propranolol Glucuronide; Paroxetine Mi; Paroxetine Mii; Paroxetine Mii Glucuronide; Paroxetine Mi Glucuronide; Putrescine; pitavastatin; pitavastatin-glucuronide; pravastatin; pravastatin glucuronide; Pyridoxamine; Pyridoxal; Pyridoxine; R406; Lactam N-Glucuronide Of R406; R529; Glucuronide R529; R788 (Fostamatinib); Regorafenib; regorafenib-N-ß-glucuronide; Repaglinide; Repaglinide Acyl-Beta-D-Glucuronide.

Boundary reactions, extracellular space, both ways: D-ribose; Riboflavin; L-Rhamnose; SKF 104557 (N-Despropyl Ropinirole); SKF 104557 Carbamyl Glucuronide; SKF 96990; SKF 96990 Glucuronide; Hydroxy Ropinirole; SKF 89124 Glucuronide; rosuvastatin; rosuvastatin-glucuronide; Salicin; Sb-611855 (Intermediate Of M3); Sb_Y (Intermediate Of M4); D-glucitol; SCH 488128; SCH 57871; SCH 57871 Glucuronide; selenate; selenite; D-serine; L-serine; Nw 1689 (N-Dealkylated Safinamide); Nw 1689 Acyl Glucuronide; Sulfathiazole; Sulfathiazole Glucuronide; Siroheme; simvastatin-acyl-glucuronide; 2-Sulfamoylacetylphenol; 2-Sulfamoylacetylphenol Glucuronide; simvastatin dihydroxy acid form; SN-38; SN38 glucuronide; sulfate; Spermidine; Sulfinpyrazone; Sulfinpyrazone Glucuronide; Sulfinpyrazone Sulfone; Sulfinpyrazone Sulfone Glucuronide; Sitagliptin; Sitagliptin M3 (Ether Glucuronide Conjugate Of A Hydroxylated Derivative); Sitagliptin M4 (N-Carbomyl Glucuronide Conjugate); Stachyose; Succinate; Sucrose; sulfoacetate; D-Tagaturonate; N-(2-Methyl-3-Chlorophenyl)-Anthranilic Acid; Taurine; taurocholate; taurochenodeoxycholate; Taurodeoxycholic acid; Troglitazone; Troglitazone Glucuronide; 5,6,7,8-Tetrahydrofolate; Thiamin; L-threonine; thiomethyl-sulphoxide-conjugate-acetaminophen; Thymidine; Tolfenamic Acid; Tolfenamic Acid 1A; Tolfenamic Acid 1B; Tolfenamic Acid 1X; Tolfenamic Acid 2; Tolfenamic Acid 2A; Tolfenamic Acid 3; Tolfenamic Acid 4; N-(2-Hydroxymethyl-3-Chlorophenyl)-Anthranilic Acid; N-(2-Hydroxymethyl-3-Chloro-4-Hydroxyphenyl)-Anthranilic Acid; N-(2-Formyl-3-Chlorophenyl) Anthranilic Acid; N-(2-Methyl-3- Chloro-4-Hydroxyphenyl)-Anthranilic Acid; Tolfenamic Acid M4A; N-(2-Methyl-3-Chloro-5-Hydroxyphenyl)-Anthranilic Acid; Tolfenamic Acid M5A; Tolfenamic Acid M5B; N-(2-Carboxy-3-Chlorophenyl)-Anthranilic Acid; N-(2-Methyl-3-Chloro-4-Metoxyphenyl)-Anthranilic Acid; Telmisartan; Telmisartan Glucuronide; trimethylamine; thiomethyl-conjugate-acetaminophen; Trimethylamine N-oxide; Tolcapone; Tolcapone N-Acetyl Amino Metabolite; Tolcapone N-Acetyl Amino Glucuronide; Tolcapone Amine Derivative; Tolcapone Amine Glucuronide; Tolcapone 3-Beta-D-Glucuronide; Tempol 1-O-Glucuronide And 4-O-Glucoside; Tempol 4-O-Glucoside; Tempol 4-O-Glucuronide; Tempol Hydroxylamine; Trehalose; L-tryptophan; thiomethyl-sulphoxide-acetaminophen-glucuronide; thiosulfate(2-); tetradecanoate (n-C14:0); L-tyrosine; uracil; Uridine; L-valine; Xanthine; xanthosine; aldehydo-D-xylose; Zinc.